One subsystem of GCA_010669225.1 (dienerlab/2026_strain_course), a genome-scale metabolic model of an organism or community that the file does not name: 59 reactions and 5 genes.

1. 6-Carboxyhexanoyl-CoA:L-alanine C-carboxyhexanoyltransferase (decarboxylating), EC 2.3.1.47
   H+ + L-Alanine + Pimeloyl-CoA → CO2 + CoA + 8-Amino-7-oxononanoate  (cytosol)
   Genes: CP048627_1_1743
   KEGG R03210; MetaNetX MNXR95854

2. Dodecanoyl-[acyl-carrier protein]:malonyl-CoA C-acyltransferase(decarboxylating, oxoacyl- and enoyl-reducing), EC 1.3.1.9
   H+ + NADH + (2E)-Dodecenoyl-[acp] → NAD + Dodecanoyl-ACP  (cytosol)
   Genes: CP048627_1_1223 or CP048627_1_1764 or CP048627_1_573
   KEGG R04724; MetaNetX MNXR109080

3. (3R)-3-Hydroxybutanoyl-[acyl-carrier-protein] hydro-lyase, EC 4.2.1.59
   (R)-3-Hydroxybutanoyl-[acyl-carrier protein] → H2O + But-2-enoyl-[acyl-carrier protein]  (cytosol)
   KEGG R04428; MetaNetX MNXR94886

4. Butyryl-[acyl-carrier protein]:malonyl-CoA C-acyltransferase(decarboxylating, oxoacyl- and enoyl-reducing), EC 1.3.1.9
   H+ + NADH + But-2-enoyl-[acyl-carrier protein] → NAD + Butyryl-ACP  (cytosol)
   Genes: CP048627_1_1223 or CP048627_1_1764 or CP048627_1_573
   KEGG R04429; MetaNetX MNXR108883

5. 3-hydroxyacyl-[acyl-carrier-protein] dehydratase (n-C4:0), EC 4.2.1.59
   (R)-3-Hydroxyacyl-[acyl-carrier protein] ⇌ H2O + But-2-enoyl-[acyl-carrier protein]  (cytosol)

6. (3R)-3-Hydroxybutanoyl-[acyl-carrier-protein] hydro-lyase, EC 2.3.1.85, 2.3.1.86
   D-3-Hydroxyhexanoyl-[acp] ⇌ H2O + (2E)-Hexenoyl-[acp]  (cytosol)
   Genes: CP048627_1_575
   KEGG R04954; MetaNetX MNXR94887

7. Hexanoyl-[acyl-carrier protein]:malonyl-CoA C-acyltransferase(decarboxylating, oxoacyl- and enoyl-reducing), EC 1.3.1.9
   H+ + NADH + (2E)-Hexenoyl-[acp] → NAD + Hexanoyl-ACP  (cytosol)
   Genes: CP048627_1_1223 or CP048627_1_1764 or CP048627_1_573
   KEGG R04955; MetaNetX MNXR109246

8. (3R)-3-Hydroxypalmitoyl-[acyl-carrier-protein] hydro-lyase, EC 2.3.1.85, 2.3.1.86
   R-3-hydroxypalmitoyl-acyl-carrierprotein- ⇌ H2O + (2E)-Hexadecenoyl-[acp]  (cytosol)
   Genes: CP048627_1_575
   KEGG R04544; MetaNetX MNXR94881

9. Hexadecanoyl-[acyl-carrier protein]:malonyl-CoA C-acyltransferase(decarboxylating, oxoacyl- and enoyl-reducing), EC 1.3.1.9
   H+ + NADH + (2E)-Hexadecenoyl-[acp] → NAD + hexadecanoyl-acp  (cytosol)
   Genes: CP048627_1_1223 or CP048627_1_1764 or CP048627_1_573
   KEGG R04969; MetaNetX MNXR109258

10. trans hexadecenoyl-[acp] reductase, EC 1.3.1.9
   H+ + NADH + (2E)-Hexadecenoyl-[acp] → NAD + Palmitoyl-ACP  (cytosol)
   Genes: CP048627_1_1223 or CP048627_1_1764 or CP048627_1_573

11. (3R)-3-Hydroxybutanoyl-[acyl-carrier-protein] hydro-lyase, EC 2.3.1.85, 2.3.1.86
   (R)-3-Hydroxyoctanoyl-[acyl-carrier protein] → H2O + (2E)-Octenoyl-[acp]  (cytosol)
   Genes: CP048627_1_575
   KEGG R04537; MetaNetX MNXR94888

12. Octanoyl-[acyl-carrier protein]:malonyl-CoA C-acyltransferase(decarboxylating, oxoacyl- and enoyl-reducing), EC 1.3.1.9
   H+ + NADH + (2E)-Octenoyl-[acp] → NAD + Octanoyl-ACP  (cytosol)
   Genes: CP048627_1_1223 or CP048627_1_1764 or CP048627_1_573
   KEGG R04958; MetaNetX MNXR109249

13. (3R)-3-Hydroxypalmitoyl-[acyl-carrier-protein] hydro-lyase, EC 2.3.1.85, 2.3.1.86
   HMA ⇌ H2O + (2E)-Tetradecenoyl-[acp]  (cytosol)
   Genes: CP048627_1_575
   KEGG R04568; MetaNetX MNXR94879

14. Tetradecanoyl-[acyl-carrier protein]:malonyl-CoA C-acyltransferase(decarboxylating, oxoacyl- and enoyl-reducing), EC 1.3.1.9
   H+ + NADH + (2E)-Tetradecenoyl-[acp] → NAD + Myristoyl-ACP  (cytosol)
   Genes: CP048627_1_1223 or CP048627_1_1764 or CP048627_1_573
   KEGG R04966; MetaNetX MNXR109255

15. (3R)-3-Hydroxypalmitoyl-[acyl-carrier-protein]:NADP+ oxidoreductase, EC 2.3.1.85, 2.3.1.86
   NADP + R-3-hydroxypalmitoyl-acyl-carrierprotein- ⇌ H+ + NADPH + 3-oxohexadecanoyl-acp  (cytosol)
   Genes: CP048627_1_575
   KEGG R04543; MetaNetX MNXR94946

16. (3R)-3-Hydroxyhexanoyl-[acyl-carrier-protein]:NADP+ oxidoreductase, EC 2.3.1.85, 2.3.1.86
   NADP + D-3-Hydroxyhexanoyl-[acp] ⇌ H+ + NADPH + 3-Oxohexanoyl-[acp]  (cytosol)
   Genes: CP048627_1_575
   KEGG R04953; MetaNetX MNXR94952

17. (3R)-3-Hydroxydecanoyl-[acyl-carrier-protein]:NADP+ oxidoreductase, EC 2.3.1.85, 2.3.1.86
   H+ + NADPH + 3-oxodecanoyl-acp → NADP + (R)-3-Hydroxydecanoyl-[acyl-carrier protein]  (cytosol)
   Genes: CP048627_1_575
   KEGG R04534; MetaNetX MNXR94941

18. (3R)-3-Hydroxybutanoyl-[acyl-carrier-protein] hydro-lyase, EC 2.3.1.85, 2.3.1.86
   (R)-3-Hydroxydecanoyl-[acyl-carrier protein] ⇌ H2O + (2E)-Decenoyl-[acp]  (cytosol)
   Genes: CP048627_1_575
   KEGG R04535; MetaNetX MNXR94876

19. Decanoyl-[acyl-carrier protein]:malonyl-CoA C-acyltransferase(decarboxylating, oxoacyl- and enoyl-reducing), EC 1.3.1.9
   H+ + NADH + (2E)-Decenoyl-[acp] → NAD + Decanoyl-ACP  (cytosol)
   Genes: CP048627_1_1223 or CP048627_1_1764 or CP048627_1_573
   KEGG R04961; MetaNetX MNXR109252

20. (3R)-3-Hydroxybutanoyl-[acyl-carrier protein]:NADP+ oxidoreductase, EC 2.3.1.85, 2.3.1.86
   NADP + (R)-3-Hydroxybutanoyl-[acyl-carrier protein] ⇌ H+ + NADPH + Acetoacetyl-ACP  (cytosol)
   Genes: CP048627_1_575
   KEGG R04533; MetaNetX MNXR94951

21. (3R)-3-Hydroxydodecanoyl-[acyl-carrier-protein]:NADP+ oxidoreductase, EC 2.3.1.85, 2.3.1.86
   NADP + D-3-Hydroxydodecanoyl-[acp] ⇌ H+ + NADPH + 3-oxododecanoyl-acp  (cytosol)
   Genes: CP048627_1_575
   KEGG R04964; MetaNetX MNXR94942

22. (3R)-3-Hydroxyoctanoyl-[acyl-carrier-protein]:NADP+ oxidoreductase, EC 2.3.1.85, 2.3.1.86
   NADP + (R)-3-Hydroxyoctanoyl-[acyl-carrier protein] ⇌ H+ + NADPH + 3-oxooctanoyl-acp  (cytosol)
   Genes: CP048627_1_575
   KEGG R04536; MetaNetX MNXR94953

23. (3R)-3-Hydroxytetradecanoyl-[acyl-carrier-protein]:NADP+ oxidoreductase, EC 2.3.1.85, 2.3.1.86
   NADP + HMA ⇌ H+ + NADPH + 3-oxotetradecanoyl-acp  (cytosol)
   Genes: CP048627_1_575
   KEGG R04566; MetaNetX MNXR94944

24. 4-methyl-3-oxo-hexanoyl-ACP:NADP+ oxidoreductase, EC 1.1.1.100
   H+ + NADPH + 4-methyl-3-oxo-hexanoyl-ACP ⇌ NADP + 4-methyl-3-hydroxy-hexanoyl-ACP  (cytosol)

25. 6-methyl-3-oxo-octanoyl-ACP:NADP+ oxidoreductase, EC 1.1.1.100
   H+ + NADPH + 6-methyl-3-oxo-octanoyl-ACP ⇌ NADP + 6-methyl-3-hydroxy-octanoyl-ACP  (cytosol)

26. 8-methyl-3-oxo-decanoyl-ACP:NADP+ oxidoreductase, EC 1.1.1.100
   H+ + NADPH + 8-methyl-3-oxo-decanoyl-ACP ⇌ NADP + 8-methyl-3-hydroxy-decanoyl-ACP  (cytosol)

27. 10-methyl-3-oxo-dodecanoyl-ACP:NADP+ oxidoreductase, EC 1.1.1.100
   H+ + NADPH + 10-methyl-3-oxo-dodecanoyl-ACP ⇌ NADP + 10-methyl-3-hydroxy-dodecanoyl-ACP  (cytosol)

28. 12-methyl-3-oxo-tetra-decanoyl-ACP:NADP+ oxidoreductase, EC 1.1.1.100
   H+ + NADPH + 12-methyl-3-oxo-tetra-decanoyl-ACP ⇌ NADP + 12-methyl-3-hydroxy-tetra-decanoyl-ACP  (cytosol)

29. 14-methyl-3-oxo-hexa-decanoyl-ACP:NADP+ oxidoreductase, EC 1.1.1.100
   H+ + NADPH + 14-methyl-3-oxo-hexa-decanoyl-ACP ⇌ NADP + 14-methyl-3-hydroxy-hexa-decanoyl-ACP  (cytosol)

30. 5-methyl-3-oxo-hexanoyl-ACP:NADP+ oxidoreductase, EC 1.1.1.100
   H+ + NADPH + 5-methyl-3-oxo-hexanoyl-ACP ⇌ NADP + 5-methyl-3-hydroxy-hexanoyl-ACP  (cytosol)

31. 7-methyl-3-oxo-octanoyl-ACP:NADP+ oxidoreductase, EC 1.1.1.100
   H+ + NADPH + 7-methyl-3-oxo-octanoyl-ACP ⇌ NADP + 7-methyl-3-hydroxy-octanoyl-ACP  (cytosol)

32. 9-methyl-3-oxo-decanoyl-ACP:NADP+ oxidoreductase, EC 1.1.1.100
   H+ + NADPH + 9-methyl-3-oxo-decanoyl-ACP ⇌ NADP + 9-methyl-3-hydroxy-decanoyl-ACP  (cytosol)

33. 11-methyl-3-oxo-dodecanoyl-ACP:NADP+ oxidoreductase, EC 1.1.1.100
   H+ + NADPH + 11-methyl-3-oxo-dodecanoyl-ACP ⇌ NADP + 11-methyl-3-hydroxy-dodecanoyl-ACP  (cytosol)

34. 13-methyl-3-oxo-tetra-decanoyl-ACP:NADP+ oxidoreductase, EC 1.1.1.100
   H+ + NADPH + 13-methyl-3-oxo-tetra-decanoyl-ACP ⇌ NADP + 13-methyl-3-hydroxy-tetra-decanoyl-ACP  (cytosol)

35. 15-methyl-3-oxo-hexa-decanoyl-ACP:NADP+ oxidoreductase, EC 1.1.1.100
   H+ + NADPH + 15-methyl-3-oxo-hexa-decanoyl-ACP ⇌ NADP + 15-methyl-3-hydroxy-hexa-decanoyl-ACP  (cytosol)

36. 4-methyl-3-oxo-pentanoyl-ACP:NADP+ oxidoreductase, EC 1.1.1.100
   H+ + NADPH + 4-methyl-3-oxo-pentanoyl-ACP ⇌ NADP + 4-methyl-3-hydroxy-pentanoyl-ACP  (cytosol)

37. 6-methyl-3-oxo-heptanoyl-ACP:NADP+ oxidoreductase, EC 1.1.1.100
   H+ + NADPH + 6-methyl-3-oxo-heptanoyl-ACP ⇌ NADP + 6-methyl-3-hydroxy-heptanoyl-ACP  (cytosol)

38. 8-methyl-3-oxo-nonanoyl-ACP:NADP+ oxidoreductase, EC 1.1.1.100
   H+ + NADPH + 8-methyl-3-oxo-nonanoyl-ACP ⇌ NADP + 8-methyl-3-hydroxy-nonanoyl-ACP  (cytosol)

39. 10-methyl-3-oxo-undecanoyl-ACP:NADP+ oxidoreductase, EC 1.1.1.100
   H+ + NADPH + 10-methyl-3-oxo-undecanoyl-ACP ⇌ NADP + 10-methyl-3-hydroxy-undecanoyl-ACP  (cytosol)

40. 12-methyl-3-oxo-tridecanoyl-ACP:NADP+ oxidoreductase, EC 1.1.1.100
   H+ + NADPH + 12-methyl-3-oxo-tridecanoyl-ACP ⇌ NADP + 12-methyl-3-hydroxy-tridecanoyl-ACP  (cytosol)

41. 14-methyl-3-oxo-pentadecanoyl-ACP:NADP+ oxidoreductase, EC 1.1.1.100
   H+ + NADPH + 14-methyl-3-oxo-pentadecanoyl-ACP ⇌ NADP + 14-methyl-3-hydroxy-pentadecanoyl-ACP  (cytosol)

42. 3-Hydroxyoctodecanoyl-ACP:NADP+ oxidoreductase, EC 1.1.1.100
   H+ + NADPH + 3-Oxooctodecanoyl-ACP ⇌ NADP + 3-Hydroxyoctodecanoyl-ACP  (cytosol)

43. acyl-[acyl-carrier-protein]:NAD+ oxidoreductase, EC 1.3.1.9
   H+ + NADH + trans-2,3-Dehydroacyl-[acyl-carrier protein] → NAD + Acyl-[acyl-carrier protein]  (cytosol)
   Genes: CP048627_1_1223 or CP048627_1_1764 or CP048627_1_573
   KEGG R01403; MetaNetX MNXR106970

44. (3R)-3-Hydroxypalmitoyl-[acyl-carrier protein] hydro-lyase, EC 4.2.1.59
   R-3-hydroxypalmitoyl-acyl-carrierprotein- ⇌ H2O + 2-Hexadecenoyl-[acyl-carrier protein]  (cytosol)

45. rxn07579, EC 1.3.1.9
   H+ + NADH + (2E)-Octadecenoyl-[acp] → NAD + Stearoyl-[acyl-carrier protein]  (cytosol)
   Genes: CP048627_1_1223 or CP048627_1_1764 or CP048627_1_573
   KEGG R07765; MetaNetX MNXR111353

46. 3-oxoacyl-[acyl-carrier-protein] reductase (n-C12:1), EC 1.1.1.100
   H+ + NADPH + 3-oxo-cis-dodec-5-enoyl-[acyl-carrier protein] ⇌ NADP + (R)-3-hydroxy-cis-dodec-5-enoyl-[acyl-carrier protein]  (cytosol)

47. 3-hydroxyacyl-[acyl-carrier-protein] dehydratase (n-C12:1), EC 4.2.1.59
   (R)-3-hydroxy-cis-dodec-5-enoyl-[acyl-carrier protein] → H2O + trans-3-cis-5-dodecenoyl-[acyl-carrier protein]  (cytosol)

48. enoyl-[acyl-carrier-protein] reductase (NADH) (n-C12:1), EC 1.3.1.9
   H+ + NADH + trans-3-cis-5-dodecenoyl-[acyl-carrier protein] ⇌ NAD + cis-dodec-5-enoyl-[acyl-carrier protein]  (cytosol)
   Genes: CP048627_1_1223 or CP048627_1_1764 or CP048627_1_573

49. 3-oxoacyl-[acyl-carrier-protein] reductase (n-C14:1), EC 1.1.1.100
   H+ + NADPH + 3-oxo-cis-myristol-7-eoyl-[acyl-carrier protein] ⇌ NADP + (R)-3-hydroxy-cis-myristol-7-eoyl-[acyl-carrier protein]  (cytosol)

50. 3-hydroxyacyl-[acyl-carrier-protein] dehydratase (n-C14:1), EC 4.2.1.59
   (R)-3-hydroxy-cis-myristol-7-eoyl-[acyl-carrier protein] → H2O + trans-3-cis-7-myristoleoyl-[acyl-carrier protein]  (cytosol)

51. enoyl-[acyl-carrier-protein] reductase (NADH) (n-C14:1), EC 1.3.1.9
   H+ + NADH + trans-3-cis-7-myristoleoyl-[acyl-carrier protein] ⇌ NAD + Tetradecenoyl-ACP  (cytosol)
   Genes: CP048627_1_1223 or CP048627_1_1764 or CP048627_1_573

52. 3-oxoacyl-[acyl-carrier-protein] reductase (n-C16:1), EC 1.1.1.100
   H+ + NADPH + 3-oxo-cis-palm-9-eoyl-[acyl-carrier protein] ⇌ NADP + (R)-3-hydroxy-cis-palm-9-eoyl-[acyl-carrier protein]  (cytosol)

53. 3-hydroxyacyl-[acyl-carrier-protein] dehydratase (n-C16:1), EC 4.2.1.59
   (R)-3-hydroxy-cis-palm-9-eoyl-[acyl-carrier protein] → H2O + trans-3-cis-9-palmitoleoyl-[acyl-carrier protein]  (cytosol)

54. enoyl-[acyl-carrier-protein] reductase (NADH) (n-C16:1), EC 1.3.1.9
   H+ + NADH + trans-3-cis-9-palmitoleoyl-[acyl-carrier protein] ⇌ NAD + Hexadecenoyl-ACP  (cytosol)
   Genes: CP048627_1_1223 or CP048627_1_1764 or CP048627_1_573

55. 3-oxoacyl-[acyl-carrier-protein] reductase (n-C18:0), EC 1.1.1.100
   H+ + NADPH + 3-Oxooctadecanoyl-[acyl-carrier protein] ⇌ NADP + R-3-Hydroxyoctadecanoyl-acyl-carrierprotein-  (cytosol)

56. 3-hydroxyacyl-[acyl-carrier-protein] dehydratase (n-C18:0), EC 4.2.1.59
   R-3-Hydroxyoctadecanoyl-acyl-carrierprotein- → H2O + trans-octadec-2-enoyl-[acyl-carrier protein]  (cytosol)
   KEGG R07764; MetaNetX MNXR94883

57. 3-oxoacyl-[acyl-carrier-protein] reductase (n-C18:1), EC 1.1.1.100
   H+ + NADPH + 3-oxo-cis-vacc-11-enoyl-[acyl-carrier protein] ⇌ NADP + (R)-3-hydroxy-cis-vacc-11-enoyl-[acyl-carrier protein]  (cytosol)

58. 3-hydroxyacyl-[acyl-carrier-protein] dehydratase (n-C18:1), EC 4.2.1.59
   (R)-3-hydroxy-cis-vacc-11-enoyl-[acyl-carrier protein] → H2O + trans-3-cis-11-vacceoyl-[acyl-carrier protein]  (cytosol)

59. enoyl-[acyl-carrier-protein] reductase (NADH) (n-C18:1), EC 1.3.1.9
   H+ + NADH + trans-3-cis-11-vacceoyl-[acyl-carrier protein] ⇌ NAD + Octadecenoyl-ACP  (cytosol)
   Genes: CP048627_1_1223 or CP048627_1_1764 or CP048627_1_573

Genes: CP048627_1_1743, CP048627_1_1223, CP048627_1_1764, CP048627_1_573, CP048627_1_575

Subsystem: 8-amino-7-oxononanoate biosynthesis IV